One subsystem of AGORA2 Escherichia coli NE037, a genome-scale metabolic model of Escherichia coli NE037, version 2.01: 15 reactions and 21 genes.

- D-Erythrose 4-phosphate + H2O + NAD+ <-> 4-Phospho-D-erythronate + 2 H+ + NADH in the cytosol. Erythrose 4-phosphate dehydrogenase (EC 1.2.1.72), encoded by (BE98_RS12550 or BE98_RS14925) or (BE98_RS22015 or WP_000218480.1). MetaNetX MNXR1822.
- 4-Phospho-D-erythronate + NAD+ <-> H+ + NADH + 2-Oxo-3-hydroxy-4-phosphobutanoate in the cytosol. Erythronate 4-phosphate (4per) dehydrogenase (EC 1.1.1.290), encoded by 1005484.3.3397_3.peg. MetaNetX MNXR4160.
- L-glutamate + 2-Oxo-3-hydroxy-4-phosphobutanoate <-> 2-Oxoglutarate + O-Phospho-4-hydroxy-L-threonine in the cytosol. O-Phospho-4-hydroxy-L-threonine:2-oxoglutarate aminotransferase (EC 2.6.1.52), encoded by 1005484.3.1348.peg. MetaNetX MNXR32039.
- H2O + O-Phospho-4-hydroxy-L-threonine -> 4-Hydroxy-L-threonine + phosphate in the cytosol. 4-Hydroxy-L-threonine synthase (EC 4.2.3.1), encoded by WP_000781063.1 or BE98_RS01435. MetaNetX MNXR239.
- NAD+ + O-Phospho-4-hydroxy-L-threonine <-> 2-Amino-3-oxo-4-phosphonooxybutyrate + H+ + NADH in the cytosol. NAD-dependent threonine 4-phosphate dehydrogenase (EC 1.1.1.262), encoded by 1005484.3.308_6.peg. MetaNetX MNXR85368.
- 2-Amino-3-oxo-4-phosphonooxybutyrate + H+ -> 3-Amino-2-oxopropyl phosphate + CO2 in the cytosol. 4-hydroxythreonine-4-phosphate dehydrogenase (EC 1.1.1.262), encoded by WP_000241259.1 or BE98_RS01710. MetaNetX MNXR85587.
- 3-Amino-2-oxopropyl phosphate + 1-deoxy-D-xylulose 5-phosphate -> 2 H2O + H+ + Pyridoxine 5-phosphate + phosphate in the cytosol. pyridoxine 5-phosphate synthase (EC 2.6.99.2), encoded by 1005484.3.3660.peg. MetaNetX MNXR8716.
- O2 + Pyridoxine 5-phosphate -> Hydrogen peroxide + Pyridoxal 5-phosphate in the cytosol. Pyridoxine 5-Phosphate Oxidase (EC 1.4.3.5), encoded by 1005484.3.2547.peg. MetaNetX MNXR4138.
- H2O + Pyridoxal 5-phosphate -> phosphate + Pyridoxal in the cytosol. Pyridoxal 5-Phosphate Phosphatase (EC 3.1.3.74), encoded by 1005484.3.1126_16.peg. Rhea 20536; KEGG R00173; MetaNetX MNXR103368.
- ATP + Pyridoxal -> ADP + H+ + Pyridoxal 5-phosphate in the cytosol. Pyridoxal Kinase (EC 2.7.1.35), encoded by 1005484.3.2545_11.peg or 1005484.3.3512_11.peg. Rhea 10227; KEGG R00174; MetaNetX MNXR103361.
- NAD+ + Pyridoxine 5-phosphate -> H+ + NADH + Pyridoxal 5-phosphate in the cytosol. pyridoxine 5-phosphate oxidase (anaerboic (EC 1.4.3.5), no gene assigned.
- NAD+ + O-Phospho-4-hydroxy-L-threonine <-> 3-Amino-2-oxopropyl phosphate + CO2 + NADH in the cytosol. 4-(phosphonooxy)threonine:NAD oxidoreductase, encoded by WP_000241259.1 or BE98_RS01710.
- ATP + Pyridoxamine -> ADP + H+ + Pyridoxamine 5-phosphate in the cytosol. Pyridoxamine Kinase (EC 2.7.1.35), encoded by (BE98_RS14170 or BE98_RS19400) or (WP_000241671.1 or BE98_RS01430). Rhea 25107; KEGG R02493; MetaNetX MNXR103357.
- H2O + O2 + Pyridoxamine 5-phosphate -> Hydrogen peroxide + Ammonium + Pyridoxal 5-phosphate in the cytosol. Pyridoxamine 5-Phosphate Oxidase (EC 1.4.3.5), encoded by BE98_RS14180. MetaNetX MNXR84084.
- ATP + Pyridoxine -> ADP + H+ + Pyridoxine 5-phosphate in the cytosol. Pyridoxine Kinase (EC 2.7.1.35), encoded by (BE98_RS14170 or BE98_RS19400) or (WP_000241671.1 or BE98_RS01430). Rhea 25111; KEGG R01909; MetaNetX MNXR103362.

Subsystem: Vitamin B6 metabolism